Heavy Metal Tolerance in an organism or community that the file does not name
Subsystem of 161_or_mb1_mdr_rdr_dp_mb2_lib_bz_fix (JorgeAEP/JorgeEspejel_MasterThesis), a genome-scale metabolic model of an organism or community that the file does not name. It holds 4 reactions and 3 genes.
The model file names no subsystems; reactions are grouped by the subsystem or pathway that their identifiers have in BiGG, VMH, KEGG or MetaCyc, so a group may be only a fragment of its pathway.

1. Cadmium  Cd2  transport out via proton antiport  cytosolexternal
   Cadmium [cytosol] + H+ [periplasm] => Cadmium [extracellular space] + H+ [cytosol]
   Genes: JKJGDJ_00445 and JKJGDJ_00446 and JKJGDJ_00447

2. Cadmium  Cd2  transport out via proton antiport  periplasmexternal
   Cadmium [periplasm] + H+ [periplasm] => Cadmium [extracellular space] + H+ [cytosol]
   Genes: JKJGDJ_00445 and JKJGDJ_00446 and JKJGDJ_00447

3. Zinc  Zn2  transport out via proton antiport  cytosolexternal
   H+ [periplasm] + Zinc [cytosol] => H+ [cytosol] + Zinc [extracellular space]
   Genes: JKJGDJ_00445 and JKJGDJ_00446 and JKJGDJ_00447

4. Zinc  Zn2  transport out via proton antiport  periplasmexternal
   H+ [periplasm] + Zinc [periplasm] => H+ [cytosol] + Zinc [extracellular space]
   Genes: JKJGDJ_00445 and JKJGDJ_00446 and JKJGDJ_00447